# Metabolic pathways - Physcomitrium patens (spreading earthmoss) (part 3 of 13)
KEGG pathway ppp01100
Organism: Physcomitrium patens (spreading earthmoss) (Eukaryotes > Plants > other Land plants > Mosses)
The steps and any description are KEGG's general ones. This genome's genes are matched to them by orthology.

Photorespiration (module M00532, complete in this genome):
  Alternative to step 5: Glyoxylate <=> Glycine. L-Alanine + Glyoxylate <=> Pyruvate + Glycine (R00369, EC 2.6.1.44). Catalysed by alanine-glyoxylate transaminase / (R)-3-amino-2-methylpropionate-pyruvate transaminase: 112287430; alanine-glyoxylate transaminase / serine-glyoxylate transaminase / serine-pyruvate transaminase: 112274328, 112290862, 112295317; glutamate--glyoxylate aminotransferase: 112277304, 112282312, 112293257.
(6) Glycine <=> L-Serine. 5,10-Methylenetetrahydrofolate + Glycine + H2O <=> Tetrahydrofolate + L-Serine (R00945, EC 2.1.2.1). Catalysed by glycine hydroxymethyltransferase: 112281699, 112281737, 112289599, 112290356, 112290357, 112290921, 112292574.
(7) L-Serine + Glyoxylate <=> Hydroxypyruvate + Glycine (R00588, EC 2.6.1.45). Catalysed by alanine-glyoxylate transaminase / serine-glyoxylate transaminase / serine-pyruvate transaminase: 112274328, 112290862, 112295317.
(8) Hydroxypyruvate <=> D-Glycerate. D-Glycerate + NAD+ <=> Hydroxypyruvate + NADH + H+ (R01388, EC 1.1.1.29). Catalysed by glycerate dehydrogenase: 112272755, 112294925. Alternatively: D-Glycerate + NADP+ <=> Hydroxypyruvate + NADPH + H+ (R01392, EC 1.1.1.79). Catalysed by glyoxylate/succinic semialdehyde reductase: 112275582, 112276142.
(9) D-Glycerate <=> 3-Phospho-D-glycerate. ATP + D-Glycerate <=> ADP + 3-Phospho-D-glycerate (R01514, EC 2.7.1.31). Catalysed by D-glycerate 3-kinase: 112295507.
(10) From the product of step 7: Glycine <=> Ammonia. Glycine + Tetrahydrofolate + NAD+ <=> 5,10-Methylenetetrahydrofolate + Ammonia + CO2 + NADH + H+ (R01221, EC 1.4.1.27). Catalysed by glycine cleavage system P protein (glycine dehydrogenase): 112278523, 112293875, 112293888; dihydrolipoyl dehydrogenase: 112279495, 112285656, 112290022, 112294508; glycine cleavage system T protein (aminomethyltransferase): 112281392, 112289169; glycine cleavage system H protein: 112272785, 112285444.

Histidine biosynthesis, PRPP => histidine (module M00026, complete in this genome):
(1) 5-Phospho-alpha-D-ribose 1-diphosphate <=> 1-(5-Phospho-D-ribosyl)-ATP. 1-(5-Phospho-D-ribosyl)-ATP + Diphosphate <=> ATP + 5-Phospho-alpha-D-ribose 1-diphosphate (R01071, EC 2.4.2.17). Catalysed by ATP phosphoribosyltransferase: 112275345, 112295591.
(2) 1-(5-Phospho-D-ribosyl)-ATP <=> Phosphoribosyl-AMP. 1-(5-Phospho-D-ribosyl)-ATP + H2O <=> Phosphoribosyl-AMP + Diphosphate (R04035, EC 3.6.1.31). Catalysed by phosphoribosyl-AMP cyclohydrolase / phosphoribosyl-ATP pyrophosphohydrolase: 112296097.
(3) Phosphoribosyl-AMP <=> 5-(5-Phospho-D-ribosylaminoformimino)-1-(5-phosphoribosyl)-imidazole-4-carboxamide. Phosphoribosyl-AMP + H2O <=> 5-(5-Phospho-D-ribosylaminoformimino)-1-(5-phosphoribosyl)-imidazole-4-carboxamide (R04037, EC 3.5.4.19). Catalysed by phosphoribosyl-AMP cyclohydrolase / phosphoribosyl-ATP pyrophosphohydrolase: 112296097.
(4) 5-(5-Phospho-D-ribosylaminoformimino)-1-(5-phosphoribosyl)-imidazole-4-carboxamide <=> N-(5'-Phospho-D-1'-ribulosylformimino)-5-amino-1-(5''-phospho-D-ribosyl)-4-imidazolecarboxamide (R04640, EC 5.3.1.16). Catalysed by phosphoribosylformimino-5-aminoimidazole carboxamide ribotide isomerase: 112289245.
(5) N-(5'-Phospho-D-1'-ribulosylformimino)-5-amino-1-(5''-phospho-D-ribosyl)-4-imidazolecarboxamide <=> D-erythro-1-(Imidazol-4-yl)glycerol 3-phosphate. N-(5'-Phospho-D-1'-ribulosylformimino)-5-amino-1-(5''-phospho-D-ribosyl)-4-imidazolecarboxamide + L-Glutamine <=> D-erythro-1-(Imidazol-4-yl)glycerol 3-phosphate + 1-(5'-Phosphoribosyl)-5-amino-4-imidazolecarboxamide + L-Glutamate (R04558, EC 4.3.2.10). Catalysed by imidazole glycerol-phosphate synthase: 112291012.
(6) D-erythro-1-(Imidazol-4-yl)glycerol 3-phosphate <=> 3-(Imidazol-4-yl)-2-oxopropyl phosphate. D-erythro-1-(Imidazol-4-yl)glycerol 3-phosphate <=> 3-(Imidazol-4-yl)-2-oxopropyl phosphate + H2O (R03457, EC 4.2.1.19). Catalysed by imidazoleglycerol-phosphate dehydratase: 112290785.
(7) 3-(Imidazol-4-yl)-2-oxopropyl phosphate <=> L-Histidinol phosphate. L-Histidinol phosphate + 2-Oxoglutarate <=> 3-(Imidazol-4-yl)-2-oxopropyl phosphate + L-Glutamate (R03243, EC 2.6.1.9). Catalysed by histidinol-phosphate aminotransferase: 112272651.
(8) L-Histidinol phosphate <=> L-Histidinol. L-Histidinol phosphate + H2O <=> L-Histidinol + Orthophosphate (R03013, EC 3.1.3.15). Catalysed by inositol-phosphate phosphatase / L-galactose 1-phosphate phosphatase / histidinol-phosphatase: 112285229, 112288452, 112291813.
(9) L-Histidinol <=> L-Histidinal. L-Histidinol + NAD+ <=> L-Histidinal + NADH + H+ (R03012, EC 1.1.1.23). Catalysed by histidinol dehydrogenase: 112277420, 112293173.
(10) L-Histidinal <=> L-Histidine. L-Histidinal + H2O + NAD+ <=> L-Histidine + NADH + H+ (R01163, EC 1.1.1.23). Catalysed by histidinol dehydrogenase: 112277420, 112293173.

De novo purine biosynthesis, PRPP + glutamine => IMP (module M00048, complete in this genome):
(1) 5-Phospho-alpha-D-ribose 1-diphosphate + L-Glutamine <=> 5-Phosphoribosylamine. 5-Phosphoribosylamine + Diphosphate + L-Glutamate <=> L-Glutamine + 5-Phospho-alpha-D-ribose 1-diphosphate + H2O (R01072, EC 2.4.2.14). Catalysed by amidophosphoribosyltransferase: 112280272, 112280287, 112286146.
(2) 5-Phosphoribosylamine <=> 5'-Phosphoribosylglycinamide. ATP + 5-Phosphoribosylamine + Glycine <=> ADP + Orthophosphate + 5'-Phosphoribosylglycinamide (R04144, EC 6.3.4.13). Catalysed by phosphoribosylamine---glycine ligase: 112272810, 112275207.
(3) 5'-Phosphoribosylglycinamide <=> 5'-Phosphoribosyl-N-formylglycinamide. 10-Formyltetrahydrofolate + 5'-Phosphoribosylglycinamide <=> Tetrahydrofolate + 5'-Phosphoribosyl-N-formylglycinamide (R04325, EC 2.1.2.2). Catalysed by phosphoribosylglycinamide formyltransferase: 112290195.
(4) 5'-Phosphoribosyl-N-formylglycinamide <=> 2-(Formamido)-N1-(5'-phosphoribosyl)acetamidine. ATP + 5'-Phosphoribosyl-N-formylglycinamide + L-Glutamine + H2O <=> ADP + Orthophosphate + 2-(Formamido)-N1-(5'-phosphoribosyl)acetamidine + L-Glutamate (R04463, EC 6.3.5.3). Catalysed by phosphoribosylformylglycinamidine synthase: 112283428.
(5) 2-(Formamido)-N1-(5'-phosphoribosyl)acetamidine <=> Aminoimidazole ribotide. ATP + 2-(Formamido)-N1-(5'-phosphoribosyl)acetamidine <=> ADP + Orthophosphate + Aminoimidazole ribotide (R04208, EC 6.3.3.1). Catalysed by phosphoribosylformylglycinamidine cyclo-ligase: 112282423, 112284050.
(6) Aminoimidazole ribotide <=> 5-Carboxyamino-1-(5-phospho-D-ribosyl)imidazole. Reaction R07404. No gene is listed for this step.
(7) 5-Carboxyamino-1-(5-phospho-D-ribosyl)imidazole <=> 1-(5-Phospho-D-ribosyl)-5-amino-4-imidazolecarboxylate. Reaction R07405. No gene is listed for this step.
  Alternative to steps 6-7: Aminoimidazole ribotide <=> 1-(5-Phospho-D-ribosyl)-5-amino-4-imidazolecarboxylate. 1-(5-Phospho-D-ribosyl)-5-amino-4-imidazolecarboxylate <=> Aminoimidazole ribotide + CO2 (R04209, EC 4.1.1.21). Catalysed by phosphoribosylaminoimidazole carboxylase: 112295424.
(8) 1-(5-Phospho-D-ribosyl)-5-amino-4-imidazolecarboxylate <=> 1-(5'-Phosphoribosyl)-5-amino-4-(N-succinocarboxamide)-imidazole. ATP + 1-(5-Phospho-D-ribosyl)-5-amino-4-imidazolecarboxylate + L-Aspartate <=> ADP + Orthophosphate + 1-(5'-Phosphoribosyl)-5-amino-4-(N-succinocarboxamide)-imidazole (R04591, EC 6.3.2.6). Catalysed by phosphoribosylaminoimidazole-succinocarboxamide synthase: 112276171.
(9) 1-(5'-Phosphoribosyl)-5-amino-4-(N-succinocarboxamide)-imidazole <=> 1-(5'-Phosphoribosyl)-5-amino-4-imidazolecarboxamide. 1-(5'-Phosphoribosyl)-5-amino-4-(N-succinocarboxamide)-imidazole <=> Fumarate + 1-(5'-Phosphoribosyl)-5-amino-4-imidazolecarboxamide (R04559, EC 4.3.2.2). Catalysed by adenylosuccinate lyase: 112287035.
(10) 1-(5'-Phosphoribosyl)-5-amino-4-imidazolecarboxamide <=> 1-(5'-Phosphoribosyl)-5-formamido-4-imidazolecarboxamide. 10-Formyltetrahydrofolate + 1-(5'-Phosphoribosyl)-5-amino-4-imidazolecarboxamide <=> Tetrahydrofolate + 1-(5'-Phosphoribosyl)-5-formamido-4-imidazolecarboxamide (R04560, EC 2.1.2.3). Catalysed by phosphoribosylaminoimidazolecarboxamide formyltransferase / IMP cyclohydrolase: 112281346, 112289726.
(11) 1-(5'-Phosphoribosyl)-5-formamido-4-imidazolecarboxamide <=> IMP. IMP + H2O <=> 1-(5'-Phosphoribosyl)-5-formamido-4-imidazolecarboxamide (R01127, EC 3.5.4.10). Catalysed by phosphoribosylaminoimidazolecarboxamide formyltransferase / IMP cyclohydrolase: 112281346, 112289726.

Heme biosynthesis, plants and bacteria, glutamate => heme (module M00121, complete in this genome):
(1) L-Glutamate <=> L-Glutamyl-tRNA(Glu). tRNA(Glu) + L-Glutamate + ATP <=> L-Glutamyl-tRNA(Glu) + Diphosphate + AMP (R05578, EC 6.1.1.17). Catalysed by glutamyl-tRNA synthetase: 112277462, 112278405, 112289605.
(2) L-Glutamyl-tRNA(Glu) <=> (S)-4-Amino-5-oxopentanoate. L-Glutamyl-tRNA(Glu) + NADPH + H+ <=> (S)-4-Amino-5-oxopentanoate + tRNA(Glu) + NADP+ (R04109, EC 1.2.1.70). Catalysed by glutamyl-tRNA reductase: 112278065, 112281225, 112288007.
(3) (S)-4-Amino-5-oxopentanoate <=> 5-Aminolevulinate. 5-Aminolevulinate <=> (S)-4-Amino-5-oxopentanoate (R02272, EC 5.4.3.8). Catalysed by glutamate-1-semialdehyde 2,1-aminomutase: 112278364, 112293572.
(4) 5-Aminolevulinate <=> Porphobilinogen. 2 5-Aminolevulinate <=> Porphobilinogen + 2 H2O (R00036, EC 4.2.1.24). Catalysed by porphobilinogen synthase: 112281642, 112289158.
(5) Porphobilinogen <=> Hydroxymethylbilane. 4 Porphobilinogen + H2O <=> Hydroxymethylbilane + 4 Ammonia (R00084, EC 2.5.1.61). Catalysed by hydroxymethylbilane synthase: 112282646, 112283846, 112292703.
(6) Hydroxymethylbilane <=> Uroporphyrinogen III. Hydroxymethylbilane <=> Uroporphyrinogen III + H2O (R03165, EC 4.2.1.75). Catalysed by uroporphyrinogen-III synthase: 112286870.
(7) Uroporphyrinogen III <=> Coproporphyrinogen III. Uroporphyrinogen III <=> Coproporphyrinogen III + 4 CO2 (R03197, EC 4.1.1.37). Catalysed by uroporphyrinogen decarboxylase: 112285733, 112295649.
(8) Coproporphyrinogen III <=> Protoporphyrinogen IX. Coproporphyrinogen III + Oxygen <=> Protoporphyrinogen IX + 2 CO2 + 2 H2O (R03220, EC 1.3.3.3). Catalysed by coproporphyrinogen III oxidase: 112273886, 112275085, 112292663.
(9) Protoporphyrinogen IX <=> Protoporphyrin. Protoporphyrinogen IX + 3 Oxygen <=> Protoporphyrin + 3 Hydrogen peroxide (R03222, EC 1.3.3.4). Catalysed by protoporphyrinogen/coproporphyrinogen III oxidase: 112286442, 112292160.
(10) Protoporphyrin <=> Heme. Protoporphyrin + Fe2+ <=> Heme + 2 H+ (R00310, EC 4.98.1.1). Catalysed by protoporphyrin/coproporphyrin ferrochelatase: 112282151, 112288726, 112294651.

Phylloquinone biosynthesis, chorismate (+ phytyl-PP) => phylloquinol (module M00932, complete in this genome):
(1) Chorismate <=> Isochorismate (R01717, EC 5.4.4.2). Catalysed by isochorismate synthase / 2-succinyl-5-enolpyruvyl-6-hydroxy-3-cyclohexene-1-carboxylate synthase / 2-succinyl-6-hydroxy-2,4-cyclohexadiene-1-carboxylate synthase / o-succinylbenzoate synthase: 112287061.
(2) Isochorismate <=> 2-Succinyl-5-enolpyruvyl-6-hydroxy-3-cyclohexene-1-carboxylate. Isochorismate + 2-Oxoglutarate <=> 2-Succinyl-5-enolpyruvyl-6-hydroxy-3-cyclohexene-1-carboxylate + CO2 (R08165, EC 2.2.1.9). Catalysed by isochorismate synthase / 2-succinyl-5-enolpyruvyl-6-hydroxy-3-cyclohexene-1-carboxylate synthase / 2-succinyl-6-hydroxy-2,4-cyclohexadiene-1-carboxylate synthase / o-succinylbenzoate synthase: 112287061.
(3) 2-Succinyl-5-enolpyruvyl-6-hydroxy-3-cyclohexene-1-carboxylate <=> (1R,6R)-6-Hydroxy-2-succinylcyclohexa-2,4-diene-1-carboxylate. 2-Succinyl-5-enolpyruvyl-6-hydroxy-3-cyclohexene-1-carboxylate <=> (1R,6R)-6-Hydroxy-2-succinylcyclohexa-2,4-diene-1-carboxylate + Pyruvate (R08166, EC 4.2.99.20). Catalysed by isochorismate synthase / 2-succinyl-5-enolpyruvyl-6-hydroxy-3-cyclohexene-1-carboxylate synthase / 2-succinyl-6-hydroxy-2,4-cyclohexadiene-1-carboxylate synthase / o-succinylbenzoate synthase: 112287061.
(4) (1R,6R)-6-Hydroxy-2-succinylcyclohexa-2,4-diene-1-carboxylate <=> 2-Succinylbenzoate. 2-Succinylbenzoate + H2O <=> (1R,6R)-6-Hydroxy-2-succinylcyclohexa-2,4-diene-1-carboxylate (R04031, EC 4.2.1.113). Catalysed by isochorismate synthase / 2-succinyl-5-enolpyruvyl-6-hydroxy-3-cyclohexene-1-carboxylate synthase / 2-succinyl-6-hydroxy-2,4-cyclohexadiene-1-carboxylate synthase / o-succinylbenzoate synthase: 112287061.
(5) 2-Succinylbenzoate <=> 2-Succinylbenzoyl-CoA. ATP + 2-Succinylbenzoate + CoA <=> AMP + Diphosphate + 2-Succinylbenzoyl-CoA (R04030, EC 6.2.1.26). Catalysed by o-succinylbenzoate---CoA ligase: 112287662.
(6) 2-Succinylbenzoyl-CoA <=> 1,4-Dihydroxy-2-naphthoyl-CoA. 2-Succinylbenzoyl-CoA <=> 1,4-Dihydroxy-2-naphthoyl-CoA + H2O (R07263, EC 4.1.3.36). Catalysed by naphthoate synthase: 112295993.
(7) 1,4-Dihydroxy-2-naphthoyl-CoA <=> 1,4-Dihydroxy-2-naphthoate. 1,4-Dihydroxy-2-naphthoyl-CoA + H2O <=> 1,4-Dihydroxy-2-naphthoate + CoA (R07262, EC 3.1.2.28). Catalysed by 1,4-dihydroxy-2-naphthoyl-CoA hydrolase: 112275571, 112276463, 112282853.
(8) 1,4-Dihydroxy-2-naphthoate <=> 2-Carboxy-1,4-naphthoquinone. Reaction R12254. No gene is listed for this step.
(9) 2-Carboxy-1,4-naphthoquinone + Phytyl diphosphate <=> 2-Phytyl-1,4-naphthoquinone. Phytyl diphosphate + 2-Carboxy-1,4-naphthoquinone <=> 2-Phytyl-1,4-naphthoquinone + Diphosphate + CO2 (R12255, EC 2.5.1.130). Catalysed by 2-carboxy-1,4-naphthoquinone phytyltransferase: 112292862.
(10) 2-Phytyl-1,4-naphthoquinone <=> Demethylphylloquinol. 2-Phytyl-1,4-naphthoquinone + NADPH + H+ <=> Demethylphylloquinol + NADP+ (R11061, EC 1.6.5.12). Catalysed by demethylphylloquinone reductase: 112277043.
(11) Demethylphylloquinol <=> Phylloquinol. Demethylphylloquinol + S-Adenosyl-L-methionine <=> Phylloquinol + S-Adenosyl-L-homocysteine (R04994, EC 2.1.1.329). Catalysed by demethylphylloquinol methyltransferase: 112282043.

Riboflavin biosynthesis, plants and bacteria, GTP => riboflavin/FMN/FAD (module M00125, complete in this genome):
(1) GTP <=> 2,5-Diamino-6-(5-phospho-D-ribosylamino)pyrimidin-4(3H)-one. GTP + 4 H2O <=> Formate + 2,5-Diamino-6-(5-phospho-D-ribosylamino)pyrimidin-4(3H)-one + 2 Orthophosphate (R00425, EC 3.5.4.25). Catalysed by 3,4-dihydroxy 2-butanone 4-phosphate synthase / GTP cyclohydrolase II: 112279116, 112281573.
(2) 2,5-Diamino-6-(5-phospho-D-ribosylamino)pyrimidin-4(3H)-one <=> 5-Amino-6-(5'-phosphoribosylamino)uracil. 2,5-Diamino-6-(5-phospho-D-ribosylamino)pyrimidin-4(3H)-one + H2O <=> 5-Amino-6-(5'-phosphoribosylamino)uracil + Ammonia (R03459, EC 3.5.4.26). Catalysed by diaminohydroxyphosphoribosylaminopyrimidine deaminase / 5-amino-6-(5-phosphoribosylamino)uracil reductase: 112272854, 112274232, 112284209, 112286952, 112292758.
(3) 5-Amino-6-(5'-phosphoribosylamino)uracil <=> 5-Amino-6-(5'-phospho-D-ribitylamino)uracil. 5-Amino-6-(5'-phospho-D-ribitylamino)uracil + NADP+ <=> 5-Amino-6-(5'-phosphoribosylamino)uracil + NADPH + H+ (R03458, EC 1.1.1.193). Catalysed by diaminohydroxyphosphoribosylaminopyrimidine deaminase / 5-amino-6-(5-phosphoribosylamino)uracil reductase: 112272854, 112274232, 112284209, 112286952, 112292758.
(4) 5-Amino-6-(5'-phospho-D-ribitylamino)uracil <=> 5-Amino-6-(1-D-ribitylamino)uracil. 5-Amino-6-(5'-phospho-D-ribitylamino)uracil + H2O <=> 5-Amino-6-(1-D-ribitylamino)uracil + Orthophosphate (R07280, EC 3.1.3.104). Catalysed by FMN hydrolase / 5-amino-6-(5-phospho-D-ribitylamino)uracil phosphatase: 112280130; 5-amino-6-(5-phospho-D-ribitylamino)uracil phosphatase: 112284908, 112288865.
(5) New starting compound: D-Ribulose 5-phosphate <=> L-3,4-Dihydroxybutan-2-one 4-phosphate. D-Ribulose 5-phosphate <=> L-3,4-Dihydroxybutan-2-one 4-phosphate + Formate (R07281, EC 4.1.99.12). Catalysed by 3,4-dihydroxy 2-butanone 4-phosphate synthase / GTP cyclohydrolase II: 112279116, 112281573.
(6) 5-Amino-6-(1-D-ribitylamino)uracil + L-3,4-Dihydroxybutan-2-one 4-phosphate <=> 6,7-Dimethyl-8-(D-ribityl)lumazine. 5-Amino-6-(1-D-ribitylamino)uracil + L-3,4-Dihydroxybutan-2-one 4-phosphate <=> 6,7-Dimethyl-8-(D-ribityl)lumazine + 2 H2O + Orthophosphate (R04457, EC 2.5.1.78). Catalysed by 6,7-dimethyl-8-ribityllumazine synthase: 112278534, 112293219.
(7) 6,7-Dimethyl-8-(D-ribityl)lumazine <=> Riboflavin. 2 6,7-Dimethyl-8-(D-ribityl)lumazine <=> Riboflavin + 5-Amino-6-(1-D-ribitylamino)uracil (R00066, EC 2.5.1.9). Catalysed by riboflavin synthase: 112274440.
(8) Riboflavin <=> FMN. ATP + Riboflavin <=> ADP + FMN (R00549, EC 2.7.1.26). Catalysed by riboflavin kinase / FMN hydrolase: 112291589.
(9) FMN <=> FAD. ATP + FMN <=> Diphosphate + FAD (R00161, EC 2.7.7.2). Catalysed by FAD synthetase: 112283004, 112291020.

Leucine degradation, leucine => acetoacetate + acetyl-CoA (module M00036, complete in this genome):
(1) L-Leucine <=> 4-Methyl-2-oxopentanoate. L-Leucine + 2-Oxoglutarate <=> 4-Methyl-2-oxopentanoate + L-Glutamate (R01090, EC 2.6.1.42). Catalysed by branched-chain amino acid aminotransferase: 112280560, 112288072, 112291634, 112292231, 112294855.
(2) 4-Methyl-2-oxopentanoate + Enzyme N6-(lipoyl)lysine => [Dihydrolipoyllysine-residue (2-methylpropanoyl)transferase] S-(3-methylbutanoyl)dihydrolipoyllysine. 4-Methyl-2-oxopentanoate + Thiamin diphosphate <=> 3-Methyl-1-hydroxybutyl-ThPP + CO2 (R07601, EC 1.2.4.4). Catalysed by 2-oxoisovalerate dehydrogenase E1 component subunit alpha: 112284577; 2-oxoisovalerate dehydrogenase E1 component subunit beta: 112273577. Then: 3-Methyl-1-hydroxybutyl-ThPP + Enzyme N6-(lipoyl)lysine <=> [Dihydrolipoyllysine-residue (2-methylpropanoyl)transferase] S-(3-methylbutanoyl)dihydrolipoyllysine + Thiamin diphosphate (R07602, EC 1.2.4.4). Catalysed by 2-oxoisovalerate dehydrogenase E1 component subunit alpha: 112284577; 2-oxoisovalerate dehydrogenase E1 component subunit beta: 112273577.
(3) [Dihydrolipoyllysine-residue (2-methylpropanoyl)transferase] S-(3-methylbutanoyl)dihydrolipoyllysine <=> 3-Methylbutanoyl-CoA + Enzyme N6-(dihydrolipoyl)lysine. 3-Methylbutanoyl-CoA + Enzyme N6-(dihydrolipoyl)lysine <=> CoA + [Dihydrolipoyllysine-residue (2-methylpropanoyl)transferase] S-(3-methylbutanoyl)dihydrolipoyllysine (R04097, EC 2.3.1.168). Catalysed by 2-oxoisovalerate dehydrogenase E2 component (dihydrolipoyl transacylase): 112284286.
(4) Enzyme N6-(dihydrolipoyl)lysine <=> Enzyme N6-(lipoyl)lysine. Reaction R07618 (112279495, 112285656, 112290022, 112294508), as in step 6 of module M00009.
(5) From the product of step 3: 3-Methylbutanoyl-CoA <=> 3-Methylcrotonyl-CoA. 3-Methylbutanoyl-CoA + FAD <=> 3-Methylcrotonyl-CoA + FADH2 (R04095, EC 1.3.8.4, 1.3.8.7). Catalysed by acyl-CoA dehydrogenase: 112275099, 112295055; isovaleryl-CoA dehydrogenase: 112293356.
(6) 3-Methylcrotonyl-CoA <=> 3-Methylglutaconyl-CoA. ATP + 3-Methylcrotonyl-CoA + HCO3- <=> ADP + Orthophosphate + 3-Methylglutaconyl-CoA (R04138, EC 6.4.1.4). Catalysed by 3-methylcrotonyl-CoA carboxylase alpha subunit: 112295470; 3-methylcrotonyl-CoA carboxylase beta subunit: 112280007.
(7) 3-Methylglutaconyl-CoA <=> (S)-3-Hydroxy-3-methylglutaryl-CoA. (S)-3-Hydroxy-3-methylglutaryl-CoA <=> 3-Methylglutaconyl-CoA + H2O (R02085, EC 4.2.1.18). Catalysed by methylglutaconyl-CoA hydratase: 112293814.
(8) (S)-3-Hydroxy-3-methylglutaryl-CoA <=> Acetoacetate. (S)-3-Hydroxy-3-methylglutaryl-CoA <=> Acetyl-CoA + Acetoacetate (R01360, EC 4.1.3.4). Catalysed by hydroxymethylglutaryl-CoA lyase: 112284897, 112288102, 112288481.

Methionine biosynthesis, aspartate => homoserine => methionine (module M00017, complete in this genome):
(1) L-Aspartate <=> 4-Phospho-L-aspartate. ATP + L-Aspartate <=> ADP + 4-Phospho-L-aspartate (R00480, EC 2.7.2.4). Catalysed by aspartate kinase: 112274148, 112274716; bifunctional aspartokinase / homoserine dehydrogenase 1: 112277534, 112293631.
(2) 4-Phospho-L-aspartate <=> L-Aspartate 4-semialdehyde. L-Aspartate 4-semialdehyde + Orthophosphate + NADP+ <=> 4-Phospho-L-aspartate + NADPH + H+ (R02291, EC 1.2.1.11). Catalysed by aspartate-semialdehyde dehydrogenase: 112282327.
(3) L-Aspartate 4-semialdehyde <=> L-Homoserine. L-Homoserine + NAD+ <=> L-Aspartate 4-semialdehyde + NADH + H+ (R01773, EC 1.1.1.3). Catalysed by homoserine dehydrogenase: 112277098; bifunctional aspartokinase / homoserine dehydrogenase 1: 112277534, 112293631. Alternatively: L-Homoserine + NADP+ <=> L-Aspartate 4-semialdehyde + NADPH + H+ (R01775, EC 1.1.1.3). Catalysed by homoserine dehydrogenase: 112277098; bifunctional aspartokinase / homoserine dehydrogenase 1: 112277534, 112293631.
(4) L-Homoserine <=> O-Succinyl-L-homoserine. Succinyl-CoA + L-Homoserine <=> CoA + O-Succinyl-L-homoserine (R01777, EC 2.3.1.46). Catalysed by homoserine O-acetyltransferase/O-succinyltransferase: 112286322.
(5) O-Succinyl-L-homoserine <=> L-Cystathionine. O-Succinyl-L-homoserine + L-Cysteine <=> L-Cystathionine + Succinate (R03260, EC 2.5.1.48). Catalysed by cystathionine gamma-synthase: 112273301, 112276080.
(6) From the product of step 3: L-Homoserine <=> O-Phospho-L-homoserine. ATP + L-Homoserine <=> ADP + O-Phospho-L-homoserine (R01771, EC 2.7.1.39). Catalysed by homoserine kinase: 112282057.
(7) O-Phospho-L-homoserine <=> L-Cystathionine. Reaction R13363. No gene is listed for this step.
(8) L-Cystathionine <=> L-Homocysteine. L-Cystathionine + H2O <=> L-Homocysteine + Ammonia + Pyruvate (R01286, EC 4.4.1.13). Catalysed by cysteine-S-conjugate beta-lyase: 112282104.
(9) L-Homocysteine <=> L-Methionine. 5-Methyltetrahydropteroyltri-L-glutamate + L-Homocysteine <=> Tetrahydropteroyltri-L-glutamate + L-Methionine (R04405, EC 2.1.1.14). Catalysed by 5-methyltetrahydropteroyltriglutamate--homocysteine methyltransferase: 112274142, 112277871, 112295027.

C5 isoprenoid biosynthesis, non-mevalonate pathway (module M00096, complete in this genome):
(1) D-Glyceraldehyde 3-phosphate + Pyruvate <=> 1-Deoxy-D-xylulose 5-phosphate. Pyruvate + D-Glyceraldehyde 3-phosphate <=> 1-Deoxy-D-xylulose 5-phosphate + CO2 (R05636, EC 2.2.1.7). Catalysed by 1-deoxy-D-xylulose-5-phosphate synthase: 112273705, 112284415, 112284739, 112289028.
(2) 1-Deoxy-D-xylulose 5-phosphate <=> 2-C-Methyl-D-erythritol 4-phosphate. 2-C-Methyl-D-erythritol 4-phosphate + NADP+ <=> 1-Deoxy-D-xylulose 5-phosphate + NADPH + H+ (R05688, EC 1.1.1.267). Catalysed by 1-deoxy-D-xylulose-5-phosphate reductoisomerase: 112276996, 112285992.
(3) 2-C-Methyl-D-erythritol 4-phosphate <=> 4-(Cytidine 5'-diphospho)-2-C-methyl-D-erythritol. 2-C-Methyl-D-erythritol 4-phosphate + CTP <=> 4-(Cytidine 5'-diphospho)-2-C-methyl-D-erythritol + Diphosphate (R05633, EC 2.7.7.60). Catalysed by 2-C-methyl-D-erythritol 4-phosphate cytidylyltransferase: 112287125, 112292781.
(4) 4-(Cytidine 5'-diphospho)-2-C-methyl-D-erythritol <=> 2-Phospho-4-(cytidine 5'-diphospho)-2-C-methyl-D-erythritol. 4-(Cytidine 5'-diphospho)-2-C-methyl-D-erythritol + ATP <=> 2-Phospho-4-(cytidine 5'-diphospho)-2-C-methyl-D-erythritol + ADP (R05634, EC 2.7.1.148). Catalysed by 4-diphosphocytidyl-2-C-methyl-D-erythritol kinase: 112277927.
(5) 2-Phospho-4-(cytidine 5'-diphospho)-2-C-methyl-D-erythritol <=> 2-C-Methyl-D-erythritol 2,4-cyclodiphosphate. 2-Phospho-4-(cytidine 5'-diphospho)-2-C-methyl-D-erythritol <=> 2-C-Methyl-D-erythritol 2,4-cyclodiphosphate + CMP (R05637, EC 4.6.1.12). Catalysed by 2-C-methyl-D-erythritol 2,4-cyclodiphosphate synthase: 112280433.
(6) 2-C-Methyl-D-erythritol 2,4-cyclodiphosphate <=> 1-Hydroxy-2-methyl-2-butenyl 4-diphosphate. 2-C-Methyl-D-erythritol 2,4-cyclodiphosphate + 2 Reduced ferredoxin <=> 1-Hydroxy-2-methyl-2-butenyl 4-diphosphate + H2O + 2 Oxidized ferredoxin (R08689, EC 1.17.7.1). Catalysed by (E)-4-hydroxy-3-methylbut-2-enyl-diphosphate synthase: 112274517, 112275376, 112296118. Alternatively: 1-Hydroxy-2-methyl-2-butenyl 4-diphosphate + H2O + Oxidized flavodoxin <=> 2-C-Methyl-D-erythritol 2,4-cyclodiphosphate + Reduced flavodoxin (R10859, EC 1.17.7.3). Catalysed by (E)-4-hydroxy-3-methylbut-2-enyl-diphosphate synthase: 112274517, 112275376, 112296118.
(7) 1-Hydroxy-2-methyl-2-butenyl 4-diphosphate <=> Isopentenyl diphosphate. 1-Hydroxy-2-methyl-2-butenyl 4-diphosphate + 2 Reduced ferredoxin + 2 H+ <=> Isopentenyl diphosphate + 2 Oxidized ferredoxin + H2O (R05884, EC 1.17.7.4). Catalysed by 4-hydroxy-3-methylbut-2-en-1-yl diphosphate reductase: 112276136, 112287903.
(8) Isopentenyl diphosphate <=> Dimethylallyl diphosphate (R01123, EC 5.3.3.2). Catalysed by isopentenyl-diphosphate Delta-isomerase: 112284088.

Lysine biosynthesis, DAP aminotransferase pathway, aspartate => lysine (module M00527, complete in this genome):
(1) L-Aspartate <=> 4-Phospho-L-aspartate. Reaction R00480 (112274148, 112274716, 112277534, 112293631), as in step 1 of module M00017.
(2) 4-Phospho-L-aspartate <=> L-Aspartate 4-semialdehyde. Reaction R02291 (112282327), as in step 2 of module M00017.
(3) L-Aspartate 4-semialdehyde <=> (2S,4S)-4-Hydroxy-2,3,4,5-tetrahydrodipicolinate. L-Aspartate 4-semialdehyde + Pyruvate <=> (2S,4S)-4-Hydroxy-2,3,4,5-tetrahydrodipicolinate + H2O (R10147, EC 4.3.3.7). Catalysed by 4-hydroxy-tetrahydrodipicolinate synthase: 112282977, 112284082.
(4) (2S,4S)-4-Hydroxy-2,3,4,5-tetrahydrodipicolinate <=> 2,3,4,5-Tetrahydrodipicolinate. 2,3,4,5-Tetrahydrodipicolinate + NAD+ + H2O <=> (2S,4S)-4-Hydroxy-2,3,4,5-tetrahydrodipicolinate + NADH + H+ (R04198, EC 1.17.1.8). Catalysed by 4-hydroxy-tetrahydrodipicolinate reductase: 112292673. Alternatively: 2,3,4,5-Tetrahydrodipicolinate + NADP+ + H2O <=> (2S,4S)-4-Hydroxy-2,3,4,5-tetrahydrodipicolinate + NADPH + H+ (R04199, EC 1.17.1.8). Catalysed by 4-hydroxy-tetrahydrodipicolinate reductase: 112292673.
(5) 2,3,4,5-Tetrahydrodipicolinate <=> LL-2,6-Diaminoheptanedioate. LL-2,6-Diaminoheptanedioate + 2-Oxoglutarate <=> 2,3,4,5-Tetrahydrodipicolinate + L-Glutamate + H2O (R07613, EC 2.6.1.83). Catalysed by LL-diaminopimelate aminotransferase: 112290581.
(6) LL-2,6-Diaminoheptanedioate <=> meso-2,6-Diaminoheptanedioate (R02735, EC 5.1.1.7). Catalysed by diaminopimelate epimerase: 112287356.
(7) meso-2,6-Diaminoheptanedioate <=> L-Lysine. meso-2,6-Diaminoheptanedioate <=> L-Lysine + CO2 (R00451, EC 4.1.1.20). Catalysed by diaminopimelate decarboxylase: 112275933, 112276827.

Deoxyribonucleotide biosynthesis, ADP/GDP/CDP/UDP => dATP/dGTP/dCTP/dUTP (module M00053, complete in this genome):
(1) ADP <=> dADP. dADP + Thioredoxin disulfide + H2O <=> Thioredoxin + ADP (R02017, EC 1.17.4.1). Catalysed by ribonucleoside-diphosphate reductase subunit M1: 112282398, 112283617; ribonucleoside-diphosphate reductase subunit M2: 112277558, 112282364, 112283259.
(2) dADP <=> dATP. ATP + dADP <=> ADP + dATP (R01137, EC 2.7.4.6). Catalysed by nucleoside-diphosphate kinase: 112277825, 112278538, 112278779, 112279074, 112280100, 112289340, 112290442, 112293416.
(3) New starting compound: GDP <=> dGDP. dGDP + Thioredoxin disulfide + H2O <=> GDP + Thioredoxin (R02019, EC 1.17.4.1). Catalysed by ribonucleoside-diphosphate reductase subunit M1: 112282398, 112283617; ribonucleoside-diphosphate reductase subunit M2: 112277558, 112282364, 112283259.
(4) dGDP <=> dGTP. ATP + dGDP <=> ADP + dGTP (R01857, EC 2.7.4.6). Catalysed by nucleoside-diphosphate kinase: 112277825, 112278538, 112278779, 112279074, 112280100, 112289340, 112290442, 112293416.
(5) New starting compound: CDP <=> dCDP. dCDP + Thioredoxin disulfide + H2O <=> Thioredoxin + CDP (R02024, EC 1.17.4.1). Catalysed by ribonucleoside-diphosphate reductase subunit M1: 112282398, 112283617; ribonucleoside-diphosphate reductase subunit M2: 112277558, 112282364, 112283259.
(6) dCDP <=> dCTP. ATP + dCDP <=> ADP + dCTP (R02326, EC 2.7.4.6). Catalysed by nucleoside-diphosphate kinase: 112277825, 112278538, 112278779, 112279074, 112280100, 112289340, 112290442, 112293416.
(7) New starting compound: UDP <=> dUDP. dUDP + Thioredoxin disulfide + H2O <=> Thioredoxin + UDP (R02018, EC 1.17.4.1). Catalysed by ribonucleoside-diphosphate reductase subunit M1: 112282398, 112283617; ribonucleoside-diphosphate reductase subunit M2: 112277558, 112282364, 112283259.
(8) dUDP <=> dUTP. ATP + dUDP <=> ADP + dUTP (R02331, EC 2.7.4.6). Catalysed by nucleoside-diphosphate kinase: 112277825, 112278538, 112278779, 112279074, 112280100, 112289340, 112290442, 112293416.

Ascorbate biosynthesis, plants, fructose-6P => ascorbate (module M00114, complete in this genome):
(1) D-Fructose 6-phosphate <=> D-Mannose 6-phosphate. D-Mannose 6-phosphate <=> D-Fructose 6-phosphate (R00772, EC 5.3.1.8). Catalysed by mannose-6-phosphate isomerase: 112283906, 112293500.
(2) D-Mannose 6-phosphate <=> D-Mannose 1-phosphate (R01818, EC 5.4.2.8). Catalysed by phosphomannomutase: 112275885.
(3) D-Mannose 1-phosphate <=> GDP-mannose. GTP + D-Mannose 1-phosphate <=> Diphosphate + GDP-mannose (R00885, EC 2.7.7.13). Catalysed by mannose-1-phosphate guanylyltransferase: 112273283, 112276800, 112277040, 112285935, 112285939.
(4) GDP-mannose <=> GDP-L-galactose (R00889, EC 5.1.3.18). Catalysed by GDP-D-mannose 3', 5'-epimerase: 112276157, 112281831, 112294838.
(5) GDP-L-galactose <=> beta-L-Galactose 1-phosphate. GDP-L-galactose + D-Mannose 1-phosphate <=> beta-L-Galactose 1-phosphate + GDP-mannose (R07678, EC 2.7.7.69). Catalysed by GDP-L-galactose phosphorylase: 112273041, 112276770, 112285991.
(6) beta-L-Galactose 1-phosphate <=> L-Galactose. beta-L-Galactose 1-phosphate + H2O <=> L-Galactose + Orthophosphate (R07674, EC 3.1.3.93). Catalysed by inositol-phosphate phosphatase / L-galactose 1-phosphate phosphatase: 112274227, 112275224, 112295845; inositol-phosphate phosphatase / L-galactose 1-phosphate phosphatase / histidinol-phosphatase: 112285229, 112288452, 112291813.
